Lactobacillus iners LEAF 2052A-d (Tjmoutinho/Lactobacillus): Starch and sucrose metabolism
Organism: Lactobacillus iners
7 reactions and 6 genes.
The model file names no subsystems; reactions are grouped by the subsystem or pathway that their identifiers have in BiGG, VMH, KEGG or MetaCyc, so a group may be only a fragment of its pathway.

1. alpha,alpha-Trehalose:orthophosphate beta-D-glucosyltransferase (rxn01966_c), EC 2.4.1.64
   Phosphate + TRHL ⇌ D-Glucose + beta-D-Glucose 1-phosphate  (cytosol)
   Genes: 879302_._3_._peg_._253

2. Maltose:phosphate 1-beta-D-glucosyltransferase (rxn01132_c), EC 2.4.1.8
   Phosphate + Maltose ⇌ D-Glucose + beta-D-Glucose 1-phosphate  (cytosol)
   Genes: 879302_._3_._peg_._253

3. Maltodextrin glucosidase (maltotriose) (rxn05746_c), EC 2.4.1.8, 3.2.1.20
   H2O + Amylotriose ⇌ D-Glucose + Maltose  (cytosol)
   Genes: 879302_._3_._peg_._251

4. maltose glucohydrolase (rxn00022_c), EC 3.2.1.20
   H2O + Maltose → 2 D-Glucose  (cytosol)
   Genes: 879302_._3_._peg_._251 or 879302_._3_._peg_._436

5. beta-D-Glucose 1-phosphate 1,6-phosphomutase (rxn01967_c), EC 5.4.2.6
   beta-D-Glucose 1-phosphate ⇌ beta-D-Glucose 6-phosphate  (cytosol)
   Genes: 879302_._3_._peg_._254 or 879302_._3_._peg_._254

6. 3-phospho-D-glyceroyl-phosphate:alpha-D-glucose-1-phosphate 6-phosphotransferase (rxn01215_c), EC 2.7.1.106
   H+ + Glucose-1-phosphate + 1,3-Bisphospho-D-glycerate ⇌ 3-Phosphoglycerate + alpha-D-glucose-1,6-biphosphate  (cytosol)
   Genes: 879302_._3_._peg_._727

7. Maltose-6'-phosphate 6-phosphoglucohydrolase (rxn00607_c), EC 3.2.1.122
   H2O + maltose-6-phosphate → D-Glucose + D-glucose-6-phosphate  (cytosol)
   Genes: 879302_._3_._peg_._313